One subsystem of Salinibacter ruber DSM 13855 (ModelSEED/ProjectNotebooks), a genome-scale metabolic model of Salinibacter ruber DSM 13855: 10 reactions and 10 genes.
The model file names no subsystems; reactions are grouped by the subsystem or pathway that their identifiers have in BiGG, VMH, KEGG or MetaCyc, so a group may be only a fragment of its pathway.

reaction | equation | compartment | EC | gene rule | PMID
rxn03012 | L-2-Amino-6-oxopimelate => tetrahydrodipicolinate + H2O + H+ | cytosol | 3.5.99.- | none (spontaneous) | -
2,3,4,5-Tetrahydrodipicolinate:NADP+ oxidoreductase | tetrahydrodipicolinate + NADP <=> NADPH + Dihydrodipicolinate + H+ | cytosol | 1.3.1.26 | peg_1013 | -
Succinyl-CoA:2,3,4,5-tetrahydropyridine-2,6-dicarboxylate | tetrahydrodipicolinate + H2O + Succinyl-CoA <=> CoA + N-Succinyl-L-2-amino-6-oxopimelate | cytosol | 2.3.1.117 | peg_904 | -
Acetyl-CoA:L-2,3,4,5-tetrahydrodipicolinate N2-acetyltransferase | tetrahydrodipicolinate + H2O + Acetyl-CoA <=> CoA + L-2-Acetamido-6-oxopimelate | cytosol | 2.3.1.89 | peg_563 | -
Acetyl-L,L-diaminopimelate aminotransferase | 2-Oxoglutarate + N-acetyl-LL-2,6-diaminopimelate <=> L-Glutamate + L-2-Acetamido-6-oxopimelate | cytosol | 2.6.1.- | GAP | -
N6-Acetyl-LL-2,6-diaminoheptanedioate amidohydrolase | H2O + N-acetyl-LL-2,6-diaminopimelate <=> LL-2,6-Diaminopimelate + Acetate | cytosol | 3.5.1.47 | peg_710 or peg_1317 | -
LL-2,6-Diaminoheptanedioate 2-epimerase | LL-2,6-Diaminopimelate <=> meso-2,6-Diaminopimelate | cytosol | 5.1.1.7 | peg_1333 | -
meso-2,6-Diaminoheptanedioate carboxy-lyase | H+ + meso-2,6-Diaminopimelate => L-Lysine + CO2 | cytosol | 4.1.1.20 | peg_269 | -
UDP-N-acetylmuramoyl-L-alanyl-D-glutamate:meso-2,6- | ATP + UDP-N-acetylmuramoyl-L-alanyl-D-glutamate + meso-2,6-Diaminopimelate => ADP + UDP-N-acetylmuramoyl-L-alanyl-D-gamma-glutamyl-meso-2-6-diaminopimelate + Phosphate + H+ | cytosol | 6.3.2.13 | peg_516 | -
UDP-N-acetylmuramoyl-L-alanyl-D-glutamyl-meso-2,6- | UDP-N-acetylmuramoyl-L-alanyl-D-gamma-glutamyl-meso-2-6-diaminopimelate + Ala-Ala + ATP => ADP + UDP-N-acetylmuramoyl-L-alanyl-D-glutamyl-6-carboxy-L-lysyl-D-alanyl- D-alanine + Phosphate + H+ | cytosol | 6.3.2.10, 6.3.2.15 | peg_2216 | -

Subsystem: Lysine biosynthesis